bin_003 (David-Lee86/min-com-choc): D-allose degradation
Organism: an organism or community that the file does not name
3 reactions and 1 gene.

1. ATP:D-allose 6-phosphotransferase
   D-allopyranose + ATP → aldehydo-D-allose 6-phosphate + ADP + H+  (cytosol)
   Genes: bin_003_contig1_187484_188377_-

2. Allose 6-phosphate isomerase
   aldehydo-D-allose 6-phosphate → D-psicose 6-phosphate  (cytosol)

3. D-allulose-6-phosphate 3-epimerase
   D-psicose 6-phosphate → β-D-fructofuranose 6-phosphate  (cytosol)